One subsystem of output_orthofinder_from_UTI89 (PaulineGHG/aucomana), a genome-scale metabolic model of an organism or community that the file does not name: 5 reactions and 5 genes.

1. Phosphoribosylamine--glycine ligase
   glycine + 5-phospho-β-D-ribosylamine + ATP → H+ + ADP + phosphate + N1-(5-phospho-β-D-ribosyl)glycinamide  (cytosol)
   Genes: ECIAI1_4220

2. phosphoribosylglycinamide formyltransferase 2
   N1-(5-phospho-β-D-ribosyl)glycinamide + formate + ATP → H+ + N2-formyl-N1-(5-phospho-β-D-ribosyl)glycinamide + ADP + phosphate  (cytosol)
   Genes: ECIAI1_1922

3. phosphoribosylformyl-glycineamide synthetase
   ATP + L-glutamine + N2-formyl-N1-(5-phospho-β-D-ribosyl)glycinamide + H2O → H+ + L-glutamate + ADP + phosphate + 2-(formamido)-N1-(5-phospho-β-D-ribosyl)acetamidine  (cytosol)
   Genes: ECIAI1_2612

4. phosphoribosylaminoimidazole synthetase
   ATP + 2-(formamido)-N1-(5-phospho-β-D-ribosyl)acetamidine → H+ + ADP + phosphate + 5-amino-1-(5-phospho-β-D-ribosyl)imidazole  (cytosol)
   Genes: ECIAI1_2551

5. amidophosphoribosyltransferase = PRPP amidotransferase
   5-phospho-β-D-ribosylamine + L-glutamate + diphosphate ⇌ 5-phospho-α-D-ribose 1-diphosphate + L-glutamine + H2O  (cytosol)
   Genes: ECIAI1_2389

Subsystem: superpathway of 5-aminoimidazole ribonucleotide biosynthesis